Transport, extracellular in Mus musculus (part 13 of 37)
Subsystem of Mus musculus (SchroederLabWSU/ecMMU1868-TPS), a genome-scale metabolic model of Mus musculus. It holds 6163 reactions and 291 genes.

- Bis(Beta-Glucosyluronate)Bilirubin [cytoplasm] + 2.15567 prot_Q8VCA0 [cytoplasm] -> Bis(Beta-Glucosyluronate)Bilirubin [extracellular]. Organic anion transporter 5 Utilized transport (reversible), encoded by Slc22a19.
- Bis(Beta-Glucosyluronate)Bilirubin [extracellular] + 3.21226 prot_Q8VDE6 [cytoplasm] -> Bis(Beta-Glucosyluronate)Bilirubin [cytoplasm]. Organic anion transporter 5 Utilized transport, encoded by Slc22a26.
- Bis(Beta-Glucosyluronate)Bilirubin [cytoplasm] + 3.21226 prot_Q8VDE6 [cytoplasm] -> Bis(Beta-Glucosyluronate)Bilirubin [extracellular]. Organic anion transporter 5 Utilized transport (reversible), encoded by Slc22a26.
- Bis(Beta-Glucosyluronate)Bilirubin [extracellular] + 0.617167 prot_A0JNU1 [cytoplasm] -> Bis(Beta-Glucosyluronate)Bilirubin [cytoplasm]. Organic anion transporter 5 Utilized transport, encoded by Slc22a29.
- Bis(Beta-Glucosyluronate)Bilirubin [cytoplasm] + 0.617167 prot_A0JNU1 [cytoplasm] -> Bis(Beta-Glucosyluronate)Bilirubin [extracellular]. Organic anion transporter 5 Utilized transport (reversible), encoded by Slc22a29.
- Bis(Beta-Glucosyluronate)Bilirubin [extracellular] + 0.968302 prot_Q810T7 [cytoplasm] -> Bis(Beta-Glucosyluronate)Bilirubin [cytoplasm]. Organic anion transporter 5 Utilized transport, encoded by Slc22a30.
- Bis(Beta-Glucosyluronate)Bilirubin [cytoplasm] + 0.968302 prot_Q810T7 [cytoplasm] -> Bis(Beta-Glucosyluronate)Bilirubin [extracellular]. Organic anion transporter 5 Utilized transport (reversible), encoded by Slc22a30.
- Bis(Beta-Glucosyluronate)Bilirubin [extracellular] + 0.609188 prot_Q8BWE8 [cytoplasm] -> Bis(Beta-Glucosyluronate)Bilirubin [cytoplasm]. Organic anion transporter 5 Utilized transport, encoded by Slc22a28.
- Bis(Beta-Glucosyluronate)Bilirubin [cytoplasm] + 0.609188 prot_Q8BWE8 [cytoplasm] -> Bis(Beta-Glucosyluronate)Bilirubin [extracellular]. Organic anion transporter 5 Utilized transport (reversible), encoded by Slc22a28.
- 9S,11,15S-Trihydroxy-Thromboxa-5Z,13E-Dien-1-Oic Acid [cytoplasm] + Reduced Glutathione [extracellular] + Bicarbonate [extracellular] + 0.025957 prot_Q8BZU3 [cytoplasm] -> 9S,11,15S-Trihydroxy-Thromboxa-5Z,13E-Dien-1-Oic Acid [extracellular] + Reduced Glutathione [cytoplasm] + Bicarbonate [cytoplasm]. Resistance-Nodulation-Cell Division (RND) TCDB:2.A.60.1.5 (reversible), encoded by Slco2b1.
- 9S,11,15S-Trihydroxy-Thromboxa-5Z,13E-Dien-1-Oic Acid [extracellular] + Reduced Glutathione [cytoplasm] + Bicarbonate [cytoplasm] + 0.025957 prot_Q8BZU3 [cytoplasm] -> 9S,11,15S-Trihydroxy-Thromboxa-5Z,13E-Dien-1-Oic Acid [cytoplasm] + Reduced Glutathione [extracellular] + Bicarbonate [extracellular]. Resistance-Nodulation-Cell Division (RND) TCDB:2.A.60.1.5, encoded by Slco2b1.
- 9S,11,15S-Trihydroxy-Thromboxa-5Z,13E-Dien-1-Oic Acid [cytoplasm] + 3.73863 prot_Q76M72 [cytoplasm] -> 9S,11,15S-Trihydroxy-Thromboxa-5Z,13E-Dien-1-Oic Acid [extracellular]. Organic anion transporter 5 Utilized transport (reversible), encoded by Slc22a27.
- 9S,11,15S-Trihydroxy-Thromboxa-5Z,13E-Dien-1-Oic Acid [extracellular] + Glutathionyl-Leuc4 [cytoplasm] + Bicarbonate [cytoplasm] + 0.0292857 prot_Q8BZU3 [cytoplasm] -> 9S,11,15S-Trihydroxy-Thromboxa-5Z,13E-Dien-1-Oic Acid [cytoplasm] + Glutathionyl-Leuc4 [extracellular] + Bicarbonate [extracellular]. Resistance-Nodulation-Cell Division (RND) TCDB:2.A.60.1.5, encoded by Slco2b1.
- 9S,11,15S-Trihydroxy-Thromboxa-5Z,13E-Dien-1-Oic Acid [cytoplasm] + 26.8616 prot_Q8VCA0 [cytoplasm] -> 9S,11,15S-Trihydroxy-Thromboxa-5Z,13E-Dien-1-Oic Acid [extracellular]. Organic anion transporter 5 Utilized transport (reversible), encoded by Slc22a19.
- 9S,11,15S-Trihydroxy-Thromboxa-5Z,13E-Dien-1-Oic Acid [extracellular] + 1-(S-Glutathionyl)-2,4-Dinitrobenzene [cytoplasm] + Bicarbonate [cytoplasm] + 0.0090418 prot_Q8BZU3 [cytoplasm] -> 9S,11,15S-Trihydroxy-Thromboxa-5Z,13E-Dien-1-Oic Acid [cytoplasm] + 1-(S-Glutathionyl)-2,4-Dinitrobenzene [extracellular] + Bicarbonate [extracellular]. Resistance-Nodulation-Cell Division (RND) TCDB:2.A.60.1.5, encoded by Slco2b1.
- 9S,11,15S-Trihydroxy-Thromboxa-5Z,13E-Dien-1-Oic Acid [cytoplasm] + 9.85556 prot_Q8VDE6 [cytoplasm] -> 9S,11,15S-Trihydroxy-Thromboxa-5Z,13E-Dien-1-Oic Acid [extracellular]. Organic anion transporter 5 Utilized transport (reversible), encoded by Slc22a26.
- 9S,11,15S-Trihydroxy-Thromboxa-5Z,13E-Dien-1-Oic Acid [extracellular] + S-Glutathionyl-Ethacrynic-Acid [cytoplasm] + Bicarbonate [cytoplasm] + 0.0292857 prot_Q8BZU3 [cytoplasm] -> 9S,11,15S-Trihydroxy-Thromboxa-5Z,13E-Dien-1-Oic Acid [cytoplasm] + S-Glutathionyl-Ethacrynic-Acid [extracellular] + Bicarbonate [extracellular]. Resistance-Nodulation-Cell Division (RND) TCDB:2.A.60.1.5, encoded by Slco2b1.
- 9S,11,15S-Trihydroxy-Thromboxa-5Z,13E-Dien-1-Oic Acid [cytoplasm] + 3.36703 prot_A0JNU1 [cytoplasm] -> 9S,11,15S-Trihydroxy-Thromboxa-5Z,13E-Dien-1-Oic Acid [extracellular]. Organic anion transporter 5 Utilized transport (reversible), encoded by Slc22a29.
- 9S,11,15S-Trihydroxy-Thromboxa-5Z,13E-Dien-1-Oic Acid [extracellular] + 3.73863 prot_Q76M72 [cytoplasm] -> 9S,11,15S-Trihydroxy-Thromboxa-5Z,13E-Dien-1-Oic Acid [cytoplasm]. Organic anion transporter 5 Utilized transport, encoded by Slc22a27.
- 9S,11,15S-Trihydroxy-Thromboxa-5Z,13E-Dien-1-Oic Acid [cytoplasm] + 3.8397 prot_Q810T7 [cytoplasm] -> 9S,11,15S-Trihydroxy-Thromboxa-5Z,13E-Dien-1-Oic Acid [extracellular]. Organic anion transporter 5 Utilized transport (reversible), encoded by Slc22a30.
- 9S,11,15S-Trihydroxy-Thromboxa-5Z,13E-Dien-1-Oic Acid [extracellular] + 26.8616 prot_Q8VCA0 [cytoplasm] -> 9S,11,15S-Trihydroxy-Thromboxa-5Z,13E-Dien-1-Oic Acid [cytoplasm]. Organic anion transporter 5 Utilized transport, encoded by Slc22a19.
- 9S,11,15S-Trihydroxy-Thromboxa-5Z,13E-Dien-1-Oic Acid [cytoplasm] + 1.90279 prot_Q8BWE8 [cytoplasm] -> 9S,11,15S-Trihydroxy-Thromboxa-5Z,13E-Dien-1-Oic Acid [extracellular]. Organic anion transporter 5 Utilized transport (reversible), encoded by Slc22a28.
- 9S,11,15S-Trihydroxy-Thromboxa-5Z,13E-Dien-1-Oic Acid [extracellular] + 9.85556 prot_Q8VDE6 [cytoplasm] -> 9S,11,15S-Trihydroxy-Thromboxa-5Z,13E-Dien-1-Oic Acid [cytoplasm]. Organic anion transporter 5 Utilized transport, encoded by Slc22a26.
- 9S,11,15S-Trihydroxy-Thromboxa-5Z,13E-Dien-1-Oic Acid [extracellular] + 3.36703 prot_A0JNU1 [cytoplasm] -> 9S,11,15S-Trihydroxy-Thromboxa-5Z,13E-Dien-1-Oic Acid [cytoplasm]. Organic anion transporter 5 Utilized transport, encoded by Slc22a29.
- 9S,11,15S-Trihydroxy-Thromboxa-5Z,13E-Dien-1-Oic Acid [extracellular] + 3.8397 prot_Q810T7 [cytoplasm] -> 9S,11,15S-Trihydroxy-Thromboxa-5Z,13E-Dien-1-Oic Acid [cytoplasm]. Organic anion transporter 5 Utilized transport, encoded by Slc22a30.
- 9S,11,15S-Trihydroxy-Thromboxa-5Z,13E-Dien-1-Oic Acid [extracellular] + 1.90279 prot_Q8BWE8 [cytoplasm] -> 9S,11,15S-Trihydroxy-Thromboxa-5Z,13E-Dien-1-Oic Acid [cytoplasm]. Organic anion transporter 5 Utilized transport, encoded by Slc22a28.
- Reduced Glutathione [extracellular] + Bicarbonate [extracellular] + Leukotriene E4 [cytoplasm] + 0.0120804 prot_Q8BZU3 [cytoplasm] -> Reduced Glutathione [cytoplasm] + Bicarbonate [cytoplasm] + Leukotriene E4 [extracellular]. Resistance-Nodulation-Cell Division (RND) TCDB:2.A.60.1.5 (reversible), encoded by Slco2b1.
- Reduced Glutathione [cytoplasm] + Bicarbonate [cytoplasm] + 4.25662 prot_Q99K89 [cytoplasm] + L-Thyroxine [extracellular] -> Reduced Glutathione [extracellular] + Bicarbonate [extracellular] + L-Thyroxine [cytoplasm]. Resistance-Nodulation-Cell Division (RND) TCDB:2.A.60.1.14, encoded by Slco1a5.
- Reduced Glutathione [extracellular] + Bicarbonate [extracellular] + Histamine [cytoplasm] + 4.25662 prot_Q99K89 [cytoplasm] -> Reduced Glutathione [cytoplasm] + Bicarbonate [cytoplasm] + Histamine [extracellular]. Resistance-Nodulation-Cell Division (RND) TCDB:2.A.60.1.14 (reversible), encoded by Slco1a5.
- Reduced Glutathione [cytoplasm] + Bicarbonate [cytoplasm] + 4.25662 prot_Q99K89 [cytoplasm] + 3,3,5-Triiodo-L-Thyronine [extracellular] -> Reduced Glutathione [extracellular] + Bicarbonate [extracellular] + 3,3,5-Triiodo-L-Thyronine [cytoplasm]. Resistance-Nodulation-Cell Division (RND) TCDB:2.A.60.1.14, encoded by Slco1a5.
- Reduced Glutathione [extracellular] + Bicarbonate [extracellular] + Norepinephrine [cytoplasm] + 4.25662 prot_Q99K89 [cytoplasm] -> Reduced Glutathione [cytoplasm] + Bicarbonate [cytoplasm] + Norepinephrine [extracellular]. Resistance-Nodulation-Cell Division (RND) TCDB:2.A.60.1.14 (reversible), encoded by Slco1a5.
- Reduced Glutathione [cytoplasm] + Bicarbonate [cytoplasm] + Prostaglandin E2 [extracellular] + 4.25662 prot_Q99K89 [cytoplasm] -> Reduced Glutathione [extracellular] + Bicarbonate [extracellular] + Prostaglandin E2 [cytoplasm]. Resistance-Nodulation-Cell Division (RND) TCDB:2.A.60.1.14, encoded by Slco1a5.
- Acetylcholine [cytoplasm] + Reduced Glutathione [extracellular] + Bicarbonate [extracellular] + 4.25662 prot_Q99K89 [cytoplasm] -> Acetylcholine [extracellular] + Reduced Glutathione [cytoplasm] + Bicarbonate [cytoplasm]. Resistance-Nodulation-Cell Division (RND) TCDB:2.A.60.1.14 (reversible), encoded by Slco1a5.
- Acetylcholine [extracellular] + Reduced Glutathione [cytoplasm] + Bicarbonate [cytoplasm] + 4.25662 prot_Q99K89 [cytoplasm] -> Acetylcholine [cytoplasm] + Reduced Glutathione [extracellular] + Bicarbonate [extracellular]. Resistance-Nodulation-Cell Division (RND) TCDB:2.A.60.1.14, encoded by Slco1a5.
- Acetylcholine [cytoplasm] + Adenosine Triphosphate [cytoplasm] + Water [cytoplasm] + 3.44963 prot_Q3TYJ1 [cytoplasm] -> Acetylcholine [extracellular] + Adenosine Diphosphate [cytoplasm] + Proton [cytoplasm] + Orthophosphate [cytoplasm]. Acetylcholine Secretion via Secretory Vesicle (ATP Driven), encoded by Slc18a3.
- Acetylcholine [extracellular] + 13.5748 prot_A0A3B2WB35 [cytoplasm] -> Acetylcholine [cytoplasm]. Major Facilitator(MFS) TCDB:2.A.1.19.1, encoded by Slc22a1.
- Acetylcholine [cytoplasm] + 13.5748 prot_A0A3B2WB35 [cytoplasm] -> Acetylcholine [extracellular]. Major Facilitator(MFS) TCDB:2.A.1.19.1 (reversible), encoded by Slc22a1.
- Dopamine [cytoplasm] + Reduced Glutathione [extracellular] + Bicarbonate [extracellular] + 4.25662 prot_Q99K89 [cytoplasm] -> Dopamine [extracellular] + Reduced Glutathione [cytoplasm] + Bicarbonate [cytoplasm]. Resistance-Nodulation-Cell Division (RND) TCDB:2.A.60.1.14 (reversible), encoded by Slco1a5.
- Dopamine [extracellular] + Proton [extracellular] + 13.1765 prot_Q8R139 [cytoplasm] -> Dopamine [cytoplasm] + Proton [cytoplasm]. Dopa Transport by Ent4, encoded by Slc29a4.
- Dopamine [cytoplasm] + Proton [cytoplasm] + 13.1765 prot_Q8R139 [cytoplasm] -> Dopamine [extracellular] + Proton [extracellular]. Dopa Transport by Ent4 (reversible), encoded by Slc29a4.
- Dopamine [extracellular] + 2 Sodium [extracellular] + 5.02009 prot_O55192 [cytoplasm] -> Dopamine [cytoplasm] + 2 Sodium [cytoplasm]. DOPAt4 LPAREN 2 RPAREN r, encoded by Slc6a2.
- Adenosine Triphosphate [cytoplasm] + Dopamine [cytoplasm] + Water [cytoplasm] + 30.8123 prot_Q8BKW3 [cytoplasm] -> Adenosine Diphosphate [cytoplasm] + Dopamine [extracellular] + Proton [cytoplasm] + Orthophosphate [cytoplasm]. Secretion of Dopamine via Secretory Vesicle (ATP Driven), encoded by Slc18a1.
- Dopamine [extracellular] + 2 Sodium [extracellular] + 1.18018 prot_Q61327 [cytoplasm] -> Dopamine [cytoplasm] + 2 Sodium [cytoplasm]. DOPAt4 LPAREN 2 RPAREN r, encoded by Slc6a3.
- Adenosine Triphosphate [cytoplasm] + Dopamine [cytoplasm] + Water [cytoplasm] + 6.42802 prot_Q66L40 [cytoplasm] -> Adenosine Diphosphate [cytoplasm] + Dopamine [extracellular] + Proton [cytoplasm] + Orthophosphate [cytoplasm]. Secretion of Dopamine via Secretory Vesicle (ATP Driven), encoded by Slc18a2.
- Dopamine [extracellular] + 7.1992 prot_A0A3B2W7B3 [cytoplasm] -> Dopamine [cytoplasm]. Dopamine uniport, encoded by Slc22a3.
- Dopamine [cytoplasm] + 2 Sodium [cytoplasm] + 5.02009 prot_O55192 [cytoplasm] -> Dopamine [extracellular] + 2 Sodium [extracellular]. DOPAt4 LPAREN 2 RPAREN r (reversible), encoded by Slc6a2.
- Dopamine [extracellular] + 5.70039 prot_O70577 [cytoplasm] -> Dopamine [cytoplasm]. Dopamine uniport, encoded by Slc22a2.
- Dopamine [cytoplasm] + 2 Sodium [cytoplasm] + 1.18018 prot_Q61327 [cytoplasm] -> Dopamine [extracellular] + 2 Sodium [extracellular]. DOPAt4 LPAREN 2 RPAREN r (reversible), encoded by Slc6a3.
- Dopamine [extracellular] + 1.98113 prot_Q3USA0 [cytoplasm] -> Dopamine [cytoplasm]. Dopamine uniport, encoded by Slc22a5.
- Dopamine [cytoplasm] + 7.1992 prot_A0A3B2W7B3 [cytoplasm] -> Dopamine [extracellular]. Dopamine uniport (reversible), encoded by Slc22a3.
- Dopamine [extracellular] + Sodium [extracellular] + 1.18018 prot_Q61327 [cytoplasm] -> Dopamine [cytoplasm] + Sodium [cytoplasm]. HMR 9614, encoded by Slc6a3.
- Dopamine [cytoplasm] + 5.70039 prot_O70577 [cytoplasm] -> Dopamine [extracellular]. Dopamine uniport (reversible), encoded by Slc22a2.
- Dopamine [extracellular] + Reduced Glutathione [cytoplasm] + Bicarbonate [cytoplasm] + 4.25662 prot_Q99K89 [cytoplasm] -> Dopamine [cytoplasm] + Reduced Glutathione [extracellular] + Bicarbonate [extracellular]. Resistance-Nodulation-Cell Division (RND) TCDB:2.A.60.1.14, encoded by Slco1a5.
- Dopamine [cytoplasm] + 1.98113 prot_Q3USA0 [cytoplasm] -> Dopamine [extracellular]. Dopamine uniport (reversible), encoded by Slc22a5.
- Arachidonate [cytoplasm] + Reduced Glutathione [extracellular] + Bicarbonate [extracellular] + 2.03531 prot_Q3TED0 [cytoplasm] -> Arachidonate [extracellular] + Reduced Glutathione [cytoplasm] + Bicarbonate [cytoplasm]. Resistance-Nodulation-Cell Division (RND) TCDB:2.A.60.1.2 (reversible), encoded by Slco2a1.
- Arachidonate [extracellular] + Adenosine Triphosphate [cytoplasm] + Coenzyme A [cytoplasm] + 1.59688 prot_Q3TN26 [cytoplasm] -> Adenosine Monophosphate [cytoplasm] + Arachidonoyl Coenzyme A [cytoplasm] + Diphosphate [cytoplasm]. Arachidonate (N-C18:1) Transport by FATP, encoded by Slc27a1.
- Arachidonate [extracellular] + Adenosine Triphosphate [cytoplasm] + Coenzyme A [cytoplasm] + 0.175153 prot_Q91VE0 [cytoplasm] -> Adenosine Monophosphate [cytoplasm] + Arachidonoyl Coenzyme A [cytoplasm] + Diphosphate [cytoplasm]. Arachidonate (N-C18:1) Transport by FATP, encoded by Slc27a4.
- Arachidonate [extracellular] + 3.6344 prot_Q4LDG0 [cytoplasm] -> Arachidonate [cytoplasm]. Fatty acid transport via diffusion, encoded by Slc27a5.
- Arachidonate [cytoplasm] + 3.6344 prot_Q4LDG0 [cytoplasm] -> Arachidonate [extracellular]. Fatty acid transport via diffusion (reversible), encoded by Slc27a5.
- Arachidonate [extracellular] + Sodium [extracellular] + 3.6344 prot_Q4LDG0 [cytoplasm] -> Arachidonate [cytoplasm] + Sodium [cytoplasm]. Fatty acid electroneutral transport (reversible), encoded by Slc27a5.
- Arachidonate [cytoplasm] + Sodium [cytoplasm] + 3.6344 prot_Q4LDG0 [cytoplasm] -> Arachidonate [extracellular] + Sodium [extracellular]. Fatty acid electroneutral transport, encoded by Slc27a5.
- Glutathionyl-Leuc4 [cytoplasm] + Arachidonate [extracellular] + Bicarbonate [cytoplasm] + 0.0187648 prot_Q8BZU3 [cytoplasm] -> Glutathionyl-Leuc4 [extracellular] + Arachidonate [cytoplasm] + Bicarbonate [extracellular]. Resistance-Nodulation-Cell Division (RND) TCDB:2.A.60.1.5, encoded by Slco2b1.
- Arachidonate [cytoplasm] + Adenosine Triphosphate [cytoplasm] + Water [cytoplasm] + 16.0494 prot_Q8BPY1 [cytoplasm] -> Adenosine Diphosphate [cytoplasm] + Arachidonate [extracellular] + Proton [cytoplasm] + Orthophosphate [cytoplasm]. ATP-binding Cassette (ABC) TCDB:3.A.1.211.1, encoded by Abca1.
- 1-(S-Glutathionyl)-2,4-Dinitrobenzene [cytoplasm] + Arachidonate [extracellular] + Bicarbonate [cytoplasm] + 0.0090418 prot_Q8BZU3 [cytoplasm] -> 1-(S-Glutathionyl)-2,4-Dinitrobenzene [extracellular] + Arachidonate [cytoplasm] + Bicarbonate [extracellular]. Resistance-Nodulation-Cell Division (RND) TCDB:2.A.60.1.5, encoded by Slco2b1.
- Reduced Glutathione [extracellular] + Bicarbonate [extracellular] + Leukotriene D4 [cytoplasm] + 2.03531 prot_Q3TED0 [cytoplasm] -> Reduced Glutathione [cytoplasm] + Bicarbonate [cytoplasm] + Leukotriene D4 [extracellular]. Resistance-Nodulation-Cell Division (RND) TCDB:2.A.60.1.2 (reversible), encoded by Slco2a1.
- Reduced Glutathione [cytoplasm] + Bicarbonate [cytoplasm] + Leukotriene C4 [extracellular] + 0.0119495 prot_Q8BZU3 [cytoplasm] -> Reduced Glutathione [extracellular] + Bicarbonate [extracellular] + Leukotriene C4 [cytoplasm]. Resistance-Nodulation-Cell Division (RND) TCDB:2.A.60.1.5, encoded by Slco2b1.
- Reduced Glutathione [extracellular] + Bicarbonate [extracellular] + 2.03531 prot_Q3TED0 [cytoplasm] + W-Hydroxyl Arachidonic Acid [cytoplasm] -> Reduced Glutathione [cytoplasm] + Bicarbonate [cytoplasm] + W-Hydroxyl Arachidonic Acid [extracellular]. Resistance-Nodulation-Cell Division (RND) TCDB:2.A.60.1.2 (reversible), encoded by Slco2a1.
- Reduced Glutathione [cytoplasm] + Bicarbonate [cytoplasm] + Leukotriene E4 [extracellular] + 0.0120804 prot_Q8BZU3 [cytoplasm] -> Reduced Glutathione [extracellular] + Bicarbonate [extracellular] + Leukotriene E4 [cytoplasm]. Resistance-Nodulation-Cell Division (RND) TCDB:2.A.60.1.5, encoded by Slco2b1.
- Reduced Glutathione [extracellular] + Bicarbonate [extracellular] + Leukotriene A4 [cytoplasm] + 2.03531 prot_Q3TED0 [cytoplasm] -> Reduced Glutathione [cytoplasm] + Bicarbonate [cytoplasm] + Leukotriene A4 [extracellular]. Resistance-Nodulation-Cell Division (RND) TCDB:2.A.60.1.2 (reversible), encoded by Slco2a1.
- Reduced Glutathione [cytoplasm] + Bicarbonate [cytoplasm] + Histamine [extracellular] + 4.25662 prot_Q99K89 [cytoplasm] -> Reduced Glutathione [extracellular] + Bicarbonate [extracellular] + Histamine [cytoplasm]. Resistance-Nodulation-Cell Division (RND) TCDB:2.A.60.1.14, encoded by Slco1a5.
- Reduced Glutathione [extracellular] + Bicarbonate [extracellular] + Leukotriene B4 [cytoplasm] + 2.03531 prot_Q3TED0 [cytoplasm] -> Reduced Glutathione [cytoplasm] + Bicarbonate [cytoplasm] + Leukotriene B4 [extracellular]. Resistance-Nodulation-Cell Division (RND) TCDB:2.A.60.1.2 (reversible), encoded by Slco2a1.
- Reduced Glutathione [cytoplasm] + Bicarbonate [cytoplasm] + Norepinephrine [extracellular] + 4.25662 prot_Q99K89 [cytoplasm] -> Reduced Glutathione [extracellular] + Bicarbonate [extracellular] + Norepinephrine [cytoplasm]. Resistance-Nodulation-Cell Division (RND) TCDB:2.A.60.1.14, encoded by Slco1a5.
- Reduced Glutathione [extracellular] + Bicarbonate [extracellular] + Leukotriene F4 [cytoplasm] + 2.03531 prot_Q3TED0 [cytoplasm] -> Reduced Glutathione [cytoplasm] + Bicarbonate [cytoplasm] + Leukotriene F4 [extracellular]. Resistance-Nodulation-Cell Division (RND) TCDB:2.A.60.1.2 (reversible), encoded by Slco2a1.
- Reduced Glutathione [cytoplasm] + Bicarbonate [cytoplasm] + 4.25662 prot_Q99K89 [cytoplasm] + Serotonin [extracellular] -> Reduced Glutathione [extracellular] + Bicarbonate [extracellular] + Serotonin [cytoplasm]. Resistance-Nodulation-Cell Division (RND) TCDB:2.A.60.1.14, encoded by Slco1a5.
- Prostaglandin-A1 [cytoplasm] + Reduced Glutathione [extracellular] + Bicarbonate [extracellular] + 2.03531 prot_Q3TED0 [cytoplasm] -> Prostaglandin-A1 [extracellular] + Reduced Glutathione [cytoplasm] + Bicarbonate [cytoplasm]. Resistance-Nodulation-Cell Division (RND) TCDB:2.A.60.1.2 (reversible), encoded by Slco2a1.
- Glutathionyl-Leuc4 [cytoplasm] + Prostaglandin-A1 [extracellular] + Bicarbonate [cytoplasm] + 0.0292857 prot_Q8BZU3 [cytoplasm] -> Glutathionyl-Leuc4 [extracellular] + Prostaglandin-A1 [cytoplasm] + Bicarbonate [extracellular]. Resistance-Nodulation-Cell Division (RND) TCDB:2.A.60.1.5, encoded by Slco2b1.
- Prostaglandin-A1 [cytoplasm] + 1.85737 prot_Q76M72 [cytoplasm] -> Prostaglandin-A1 [extracellular]. Organic anion transporter 5 Utilized transport (reversible), encoded by Slc22a27.
- 1-(S-Glutathionyl)-2,4-Dinitrobenzene [cytoplasm] + Prostaglandin-A1 [extracellular] + Bicarbonate [cytoplasm] + 0.0090418 prot_Q8BZU3 [cytoplasm] -> 1-(S-Glutathionyl)-2,4-Dinitrobenzene [extracellular] + Prostaglandin-A1 [cytoplasm] + Bicarbonate [extracellular]. Resistance-Nodulation-Cell Division (RND) TCDB:2.A.60.1.5, encoded by Slco2b1.
- Prostaglandin-A1 [cytoplasm] + 1.82202 prot_Q8VCA0 [cytoplasm] -> Prostaglandin-A1 [extracellular]. Organic anion transporter 5 Utilized transport (reversible), encoded by Slc22a19.
- S-Glutathionyl-Ethacrynic-Acid [cytoplasm] + Prostaglandin-A1 [extracellular] + Bicarbonate [cytoplasm] + 0.0292857 prot_Q8BZU3 [cytoplasm] -> S-Glutathionyl-Ethacrynic-Acid [extracellular] + Prostaglandin-A1 [cytoplasm] + Bicarbonate [extracellular]. Resistance-Nodulation-Cell Division (RND) TCDB:2.A.60.1.5, encoded by Slco2b1.
- Prostaglandin-A1 [cytoplasm] + 1.8277 prot_Q8VDE6 [cytoplasm] -> Prostaglandin-A1 [extracellular]. Organic anion transporter 5 Utilized transport (reversible), encoded by Slc22a26.
- Prostaglandin-A1 [extracellular] + Reduced Glutathione [cytoplasm] + Bicarbonate [cytoplasm] + 2.03531 prot_Q3TED0 [cytoplasm] -> Prostaglandin-A1 [cytoplasm] + Reduced Glutathione [extracellular] + Bicarbonate [extracellular]. Resistance-Nodulation-Cell Division (RND) TCDB:2.A.60.1.2, encoded by Slco2a1.
- Prostaglandin-A1 [cytoplasm] + 1.52975 prot_A0JNU1 [cytoplasm] -> Prostaglandin-A1 [extracellular]. Organic anion transporter 5 Utilized transport (reversible), encoded by Slc22a29.
- Prostaglandin-A1 [extracellular] + 1.85737 prot_Q76M72 [cytoplasm] -> Prostaglandin-A1 [cytoplasm]. Organic anion transporter 5 Utilized transport, encoded by Slc22a27.
- Prostaglandin-A1 [cytoplasm] + 1.63348 prot_Q810T7 [cytoplasm] -> Prostaglandin-A1 [extracellular]. Organic anion transporter 5 Utilized transport (reversible), encoded by Slc22a30.
- Prostaglandin-A1 [extracellular] + 1.82202 prot_Q8VCA0 [cytoplasm] -> Prostaglandin-A1 [cytoplasm]. Organic anion transporter 5 Utilized transport, encoded by Slc22a19.
- Prostaglandin-A1 [cytoplasm] + 1.85833 prot_Q8BWE8 [cytoplasm] -> Prostaglandin-A1 [extracellular]. Organic anion transporter 5 Utilized transport (reversible), encoded by Slc22a28.
- Prostaglandin-A1 [extracellular] + 1.8277 prot_Q8VDE6 [cytoplasm] -> Prostaglandin-A1 [cytoplasm]. Organic anion transporter 5 Utilized transport, encoded by Slc22a26.
- Prostaglandin-A1 [extracellular] + 1.52975 prot_A0JNU1 [cytoplasm] -> Prostaglandin-A1 [cytoplasm]. Organic anion transporter 5 Utilized transport, encoded by Slc22a29.
- Prostaglandin-A1 [extracellular] + 1.63348 prot_Q810T7 [cytoplasm] -> Prostaglandin-A1 [cytoplasm]. Organic anion transporter 5 Utilized transport, encoded by Slc22a30.
- Prostaglandin-A1 [extracellular] + 1.85833 prot_Q8BWE8 [cytoplasm] -> Prostaglandin-A1 [cytoplasm]. Organic anion transporter 5 Utilized transport, encoded by Slc22a28.
- Prostaglandin-B1 [cytoplasm] + Reduced Glutathione [extracellular] + Bicarbonate [extracellular] + 2.03531 prot_Q3TED0 [cytoplasm] -> Prostaglandin-B1 [extracellular] + Reduced Glutathione [cytoplasm] + Bicarbonate [cytoplasm]. Resistance-Nodulation-Cell Division (RND) TCDB:2.A.60.1.2 (reversible), encoded by Slco2a1.
- Glutathionyl-Leuc4 [cytoplasm] + Prostaglandin-B1 [extracellular] + Bicarbonate [cytoplasm] + 0.0292857 prot_Q8BZU3 [cytoplasm] -> Glutathionyl-Leuc4 [extracellular] + Prostaglandin-B1 [cytoplasm] + Bicarbonate [extracellular]. Resistance-Nodulation-Cell Division (RND) TCDB:2.A.60.1.5, encoded by Slco2b1.
- Prostaglandin-B1 [cytoplasm] + 7.59607 prot_Q76M72 [cytoplasm] -> Prostaglandin-B1 [extracellular]. Organic anion transporter 5 Utilized transport (reversible), encoded by Slc22a27.
- 1-(S-Glutathionyl)-2,4-Dinitrobenzene [cytoplasm] + Prostaglandin-B1 [extracellular] + Bicarbonate [cytoplasm] + 0.0090418 prot_Q8BZU3 [cytoplasm] -> 1-(S-Glutathionyl)-2,4-Dinitrobenzene [extracellular] + Prostaglandin-B1 [cytoplasm] + Bicarbonate [extracellular]. Resistance-Nodulation-Cell Division (RND) TCDB:2.A.60.1.5, encoded by Slco2b1.
- Prostaglandin-B1 [cytoplasm] + 68.6984 prot_Q8VCA0 [cytoplasm] -> Prostaglandin-B1 [extracellular]. Organic anion transporter 5 Utilized transport (reversible), encoded by Slc22a19.
- S-Glutathionyl-Ethacrynic-Acid [cytoplasm] + Prostaglandin-B1 [extracellular] + Bicarbonate [cytoplasm] + 0.0292857 prot_Q8BZU3 [cytoplasm] -> S-Glutathionyl-Ethacrynic-Acid [extracellular] + Prostaglandin-B1 [cytoplasm] + Bicarbonate [extracellular]. Resistance-Nodulation-Cell Division (RND) TCDB:2.A.60.1.5, encoded by Slco2b1.
- Prostaglandin-B1 [cytoplasm] + 11.2486 prot_Q8VDE6 [cytoplasm] -> Prostaglandin-B1 [extracellular]. Organic anion transporter 5 Utilized transport (reversible), encoded by Slc22a26.
- Prostaglandin-B1 [extracellular] + Reduced Glutathione [cytoplasm] + Bicarbonate [cytoplasm] + 2.03531 prot_Q3TED0 [cytoplasm] -> Prostaglandin-B1 [cytoplasm] + Reduced Glutathione [extracellular] + Bicarbonate [extracellular]. Resistance-Nodulation-Cell Division (RND) TCDB:2.A.60.1.2, encoded by Slco2a1.
- Prostaglandin-B1 [cytoplasm] + 11.1699 prot_A0JNU1 [cytoplasm] -> Prostaglandin-B1 [extracellular]. Organic anion transporter 5 Utilized transport (reversible), encoded by Slc22a29.
- Prostaglandin-B1 [extracellular] + 7.59607 prot_Q76M72 [cytoplasm] -> Prostaglandin-B1 [cytoplasm]. Organic anion transporter 5 Utilized transport, encoded by Slc22a27.
- Prostaglandin-B1 [cytoplasm] + 8.48004 prot_Q810T7 [cytoplasm] -> Prostaglandin-B1 [extracellular]. Organic anion transporter 5 Utilized transport (reversible), encoded by Slc22a30.
- Prostaglandin-B1 [extracellular] + 68.6984 prot_Q8VCA0 [cytoplasm] -> Prostaglandin-B1 [cytoplasm]. Organic anion transporter 5 Utilized transport, encoded by Slc22a19.
- Prostaglandin-B1 [cytoplasm] + 3.58056 prot_Q8BWE8 [cytoplasm] -> Prostaglandin-B1 [extracellular]. Organic anion transporter 5 Utilized transport (reversible), encoded by Slc22a28.
- Prostaglandin-B1 [extracellular] + 11.2486 prot_Q8VDE6 [cytoplasm] -> Prostaglandin-B1 [cytoplasm]. Organic anion transporter 5 Utilized transport, encoded by Slc22a26.
- Prostaglandin-B1 [extracellular] + 11.1699 prot_A0JNU1 [cytoplasm] -> Prostaglandin-B1 [cytoplasm]. Organic anion transporter 5 Utilized transport, encoded by Slc22a29.
- Prostaglandin-B1 [extracellular] + 8.48004 prot_Q810T7 [cytoplasm] -> Prostaglandin-B1 [cytoplasm]. Organic anion transporter 5 Utilized transport, encoded by Slc22a30.
- Prostaglandin-B1 [extracellular] + 3.58056 prot_Q8BWE8 [cytoplasm] -> Prostaglandin-B1 [cytoplasm]. Organic anion transporter 5 Utilized transport, encoded by Slc22a28.
- Prostaglandin-B2 [cytoplasm] + Reduced Glutathione [extracellular] + Bicarbonate [extracellular] + 2.03531 prot_Q3TED0 [cytoplasm] -> Prostaglandin-B2 [extracellular] + Reduced Glutathione [cytoplasm] + Bicarbonate [cytoplasm]. Resistance-Nodulation-Cell Division (RND) TCDB:2.A.60.1.2 (reversible), encoded by Slco2a1.
- Glutathionyl-Leuc4 [cytoplasm] + Prostaglandin-B2 [extracellular] + Bicarbonate [cytoplasm] + 0.0292857 prot_Q8BZU3 [cytoplasm] -> Glutathionyl-Leuc4 [extracellular] + Prostaglandin-B2 [cytoplasm] + Bicarbonate [extracellular]. Resistance-Nodulation-Cell Division (RND) TCDB:2.A.60.1.5, encoded by Slco2b1.
- Prostaglandin-B2 [cytoplasm] + 3.28112 prot_Q76M72 [cytoplasm] -> Prostaglandin-B2 [extracellular]. Organic anion transporter 5 Utilized transport (reversible), encoded by Slc22a27.
- 1-(S-Glutathionyl)-2,4-Dinitrobenzene [cytoplasm] + Prostaglandin-B2 [extracellular] + Bicarbonate [cytoplasm] + 0.0090418 prot_Q8BZU3 [cytoplasm] -> 1-(S-Glutathionyl)-2,4-Dinitrobenzene [extracellular] + Prostaglandin-B2 [cytoplasm] + Bicarbonate [extracellular]. Resistance-Nodulation-Cell Division (RND) TCDB:2.A.60.1.5, encoded by Slco2b1.
- Prostaglandin-B2 [cytoplasm] + 20.1198 prot_Q8VCA0 [cytoplasm] -> Prostaglandin-B2 [extracellular]. Organic anion transporter 5 Utilized transport (reversible), encoded by Slc22a19.
- S-Glutathionyl-Ethacrynic-Acid [cytoplasm] + Prostaglandin-B2 [extracellular] + Bicarbonate [cytoplasm] + 0.0292857 prot_Q8BZU3 [cytoplasm] -> S-Glutathionyl-Ethacrynic-Acid [extracellular] + Prostaglandin-B2 [cytoplasm] + Bicarbonate [extracellular]. Resistance-Nodulation-Cell Division (RND) TCDB:2.A.60.1.5, encoded by Slco2b1.
- Prostaglandin-B2 [cytoplasm] + 9.58486 prot_Q8VDE6 [cytoplasm] -> Prostaglandin-B2 [extracellular]. Organic anion transporter 5 Utilized transport (reversible), encoded by Slc22a26.
- Prostaglandin-B2 [extracellular] + Reduced Glutathione [cytoplasm] + Bicarbonate [cytoplasm] + 2.03531 prot_Q3TED0 [cytoplasm] -> Prostaglandin-B2 [cytoplasm] + Reduced Glutathione [extracellular] + Bicarbonate [extracellular]. Resistance-Nodulation-Cell Division (RND) TCDB:2.A.60.1.2, encoded by Slco2a1.
- Prostaglandin-B2 [cytoplasm] + 2.17781 prot_A0JNU1 [cytoplasm] -> Prostaglandin-B2 [extracellular]. Organic anion transporter 5 Utilized transport (reversible), encoded by Slc22a29.
- Prostaglandin-B2 [extracellular] + 3.28112 prot_Q76M72 [cytoplasm] -> Prostaglandin-B2 [cytoplasm]. Organic anion transporter 5 Utilized transport, encoded by Slc22a27.
- Prostaglandin-B2 [cytoplasm] + 3.06913 prot_Q810T7 [cytoplasm] -> Prostaglandin-B2 [extracellular]. Organic anion transporter 5 Utilized transport (reversible), encoded by Slc22a30.
- Prostaglandin-B2 [extracellular] + 20.1198 prot_Q8VCA0 [cytoplasm] -> Prostaglandin-B2 [cytoplasm]. Organic anion transporter 5 Utilized transport, encoded by Slc22a19.
- Prostaglandin-B2 [cytoplasm] + 1.80357 prot_Q8BWE8 [cytoplasm] -> Prostaglandin-B2 [extracellular]. Organic anion transporter 5 Utilized transport (reversible), encoded by Slc22a28.
- Prostaglandin-B2 [extracellular] + 9.58486 prot_Q8VDE6 [cytoplasm] -> Prostaglandin-B2 [cytoplasm]. Organic anion transporter 5 Utilized transport, encoded by Slc22a26.
- Prostaglandin-B2 [extracellular] + 2.17781 prot_A0JNU1 [cytoplasm] -> Prostaglandin-B2 [cytoplasm]. Organic anion transporter 5 Utilized transport, encoded by Slc22a29.
- Prostaglandin-B2 [extracellular] + 3.06913 prot_Q810T7 [cytoplasm] -> Prostaglandin-B2 [cytoplasm]. Organic anion transporter 5 Utilized transport, encoded by Slc22a30.
- Prostaglandin-B2 [extracellular] + 1.80357 prot_Q8BWE8 [cytoplasm] -> Prostaglandin-B2 [cytoplasm]. Organic anion transporter 5 Utilized transport, encoded by Slc22a28.
- Prostaglandin-C1 [cytoplasm] + Reduced Glutathione [extracellular] + Bicarbonate [extracellular] + 2.03531 prot_Q3TED0 [cytoplasm] -> Prostaglandin-C1 [extracellular] + Reduced Glutathione [cytoplasm] + Bicarbonate [cytoplasm]. Resistance-Nodulation-Cell Division (RND) TCDB:2.A.60.1.2 (reversible), encoded by Slco2a1.
- Glutathionyl-Leuc4 [cytoplasm] + Prostaglandin-C1 [extracellular] + Bicarbonate [cytoplasm] + 0.0292857 prot_Q8BZU3 [cytoplasm] -> Glutathionyl-Leuc4 [extracellular] + Prostaglandin-C1 [cytoplasm] + Bicarbonate [extracellular]. Resistance-Nodulation-Cell Division (RND) TCDB:2.A.60.1.5, encoded by Slco2b1.
- Prostaglandin-C1 [cytoplasm] + 5.3169 prot_Q76M72 [cytoplasm] -> Prostaglandin-C1 [extracellular]. Organic anion transporter 5 Utilized transport (reversible), encoded by Slc22a27.
- 1-(S-Glutathionyl)-2,4-Dinitrobenzene [cytoplasm] + Prostaglandin-C1 [extracellular] + Bicarbonate [cytoplasm] + 0.0090418 prot_Q8BZU3 [cytoplasm] -> 1-(S-Glutathionyl)-2,4-Dinitrobenzene [extracellular] + Prostaglandin-C1 [cytoplasm] + Bicarbonate [extracellular]. Resistance-Nodulation-Cell Division (RND) TCDB:2.A.60.1.5, encoded by Slco2b1.
- Prostaglandin-C1 [cytoplasm] + 34.5316 prot_Q8VCA0 [cytoplasm] -> Prostaglandin-C1 [extracellular]. Organic anion transporter 5 Utilized transport (reversible), encoded by Slc22a19.
- S-Glutathionyl-Ethacrynic-Acid [cytoplasm] + Prostaglandin-C1 [extracellular] + Bicarbonate [cytoplasm] + 0.0292857 prot_Q8BZU3 [cytoplasm] -> S-Glutathionyl-Ethacrynic-Acid [extracellular] + Prostaglandin-C1 [cytoplasm] + Bicarbonate [extracellular]. Resistance-Nodulation-Cell Division (RND) TCDB:2.A.60.1.5, encoded by Slco2b1.
- Prostaglandin-C1 [cytoplasm] + 7.91351 prot_Q8VDE6 [cytoplasm] -> Prostaglandin-C1 [extracellular]. Organic anion transporter 5 Utilized transport (reversible), encoded by Slc22a26.
- Prostaglandin-C1 [extracellular] + Reduced Glutathione [cytoplasm] + Bicarbonate [cytoplasm] + 2.03531 prot_Q3TED0 [cytoplasm] -> Prostaglandin-C1 [cytoplasm] + Reduced Glutathione [extracellular] + Bicarbonate [extracellular]. Resistance-Nodulation-Cell Division (RND) TCDB:2.A.60.1.2, encoded by Slco2a1.
- Prostaglandin-C1 [cytoplasm] + 8.39626 prot_A0JNU1 [cytoplasm] -> Prostaglandin-C1 [extracellular]. Organic anion transporter 5 Utilized transport (reversible), encoded by Slc22a29.
- Prostaglandin-C1 [extracellular] + 5.3169 prot_Q76M72 [cytoplasm] -> Prostaglandin-C1 [cytoplasm]. Organic anion transporter 5 Utilized transport, encoded by Slc22a27.
- Prostaglandin-C1 [cytoplasm] + 5.72316 prot_Q810T7 [cytoplasm] -> Prostaglandin-C1 [extracellular]. Organic anion transporter 5 Utilized transport (reversible), encoded by Slc22a30.
- Prostaglandin-C1 [extracellular] + 34.5316 prot_Q8VCA0 [cytoplasm] -> Prostaglandin-C1 [cytoplasm]. Organic anion transporter 5 Utilized transport, encoded by Slc22a19.
- Prostaglandin-C1 [cytoplasm] + 3.63682 prot_Q8BWE8 [cytoplasm] -> Prostaglandin-C1 [extracellular]. Organic anion transporter 5 Utilized transport (reversible), encoded by Slc22a28.
- Prostaglandin-C1 [extracellular] + 7.91351 prot_Q8VDE6 [cytoplasm] -> Prostaglandin-C1 [cytoplasm]. Organic anion transporter 5 Utilized transport, encoded by Slc22a26.
- Prostaglandin-C1 [extracellular] + 8.39626 prot_A0JNU1 [cytoplasm] -> Prostaglandin-C1 [cytoplasm]. Organic anion transporter 5 Utilized transport, encoded by Slc22a29.
- Prostaglandin-C1 [extracellular] + 5.72316 prot_Q810T7 [cytoplasm] -> Prostaglandin-C1 [cytoplasm]. Organic anion transporter 5 Utilized transport, encoded by Slc22a30.
- Prostaglandin-C1 [extracellular] + 3.63682 prot_Q8BWE8 [cytoplasm] -> Prostaglandin-C1 [cytoplasm]. Organic anion transporter 5 Utilized transport, encoded by Slc22a28.
- Prostaglandin-C2 [cytoplasm] + Reduced Glutathione [extracellular] + Bicarbonate [extracellular] + 2.03531 prot_Q3TED0 [cytoplasm] -> Prostaglandin-C2 [extracellular] + Reduced Glutathione [cytoplasm] + Bicarbonate [cytoplasm]. Resistance-Nodulation-Cell Division (RND) TCDB:2.A.60.1.2 (reversible), encoded by Slco2a1.
- Glutathionyl-Leuc4 [cytoplasm] + Prostaglandin-C2 [extracellular] + Bicarbonate [cytoplasm] + 0.0292857 prot_Q8BZU3 [cytoplasm] -> Glutathionyl-Leuc4 [extracellular] + Prostaglandin-C2 [cytoplasm] + Bicarbonate [extracellular]. Resistance-Nodulation-Cell Division (RND) TCDB:2.A.60.1.5, encoded by Slco2b1.
- Prostaglandin-C2 [cytoplasm] + 3.23371 prot_Q76M72 [cytoplasm] -> Prostaglandin-C2 [extracellular]. Organic anion transporter 5 Utilized transport (reversible), encoded by Slc22a27.
- 1-(S-Glutathionyl)-2,4-Dinitrobenzene [cytoplasm] + Prostaglandin-C2 [extracellular] + Bicarbonate [cytoplasm] + 0.0090418 prot_Q8BZU3 [cytoplasm] -> 1-(S-Glutathionyl)-2,4-Dinitrobenzene [extracellular] + Prostaglandin-C2 [cytoplasm] + Bicarbonate [extracellular]. Resistance-Nodulation-Cell Division (RND) TCDB:2.A.60.1.5, encoded by Slco2b1.
- Prostaglandin-C2 [cytoplasm] + 16.7492 prot_Q8VCA0 [cytoplasm] -> Prostaglandin-C2 [extracellular]. Organic anion transporter 5 Utilized transport (reversible), encoded by Slc22a19.
- S-Glutathionyl-Ethacrynic-Acid [cytoplasm] + Prostaglandin-C2 [extracellular] + Bicarbonate [cytoplasm] + 0.0292857 prot_Q8BZU3 [cytoplasm] -> S-Glutathionyl-Ethacrynic-Acid [extracellular] + Prostaglandin-C2 [cytoplasm] + Bicarbonate [extracellular]. Resistance-Nodulation-Cell Division (RND) TCDB:2.A.60.1.5, encoded by Slco2b1.
- Prostaglandin-C2 [cytoplasm] + 10.7706 prot_Q8VDE6 [cytoplasm] -> Prostaglandin-C2 [extracellular]. Organic anion transporter 5 Utilized transport (reversible), encoded by Slc22a26.
- Prostaglandin-C2 [extracellular] + Reduced Glutathione [cytoplasm] + Bicarbonate [cytoplasm] + 2.03531 prot_Q3TED0 [cytoplasm] -> Prostaglandin-C2 [cytoplasm] + Reduced Glutathione [extracellular] + Bicarbonate [extracellular]. Resistance-Nodulation-Cell Division (RND) TCDB:2.A.60.1.2, encoded by Slco2a1.
- Prostaglandin-C2 [cytoplasm] + 1.93104 prot_A0JNU1 [cytoplasm] -> Prostaglandin-C2 [extracellular]. Organic anion transporter 5 Utilized transport (reversible), encoded by Slc22a29.
- Prostaglandin-C2 [extracellular] + 3.23371 prot_Q76M72 [cytoplasm] -> Prostaglandin-C2 [cytoplasm]. Organic anion transporter 5 Utilized transport, encoded by Slc22a27.
- Prostaglandin-C2 [cytoplasm] + 2.77956 prot_Q810T7 [cytoplasm] -> Prostaglandin-C2 [extracellular]. Organic anion transporter 5 Utilized transport (reversible), encoded by Slc22a30.
- Prostaglandin-C2 [extracellular] + 16.7492 prot_Q8VCA0 [cytoplasm] -> Prostaglandin-C2 [cytoplasm]. Organic anion transporter 5 Utilized transport, encoded by Slc22a19.
- Prostaglandin-C2 [cytoplasm] + 1.65354 prot_Q8BWE8 [cytoplasm] -> Prostaglandin-C2 [extracellular]. Organic anion transporter 5 Utilized transport (reversible), encoded by Slc22a28.
- Prostaglandin-C2 [extracellular] + 10.7706 prot_Q8VDE6 [cytoplasm] -> Prostaglandin-C2 [cytoplasm]. Organic anion transporter 5 Utilized transport, encoded by Slc22a26.